One subsystem of 370_genome (pavan-kumar-s/community_modelling), a genome-scale metabolic model of an organism or community that the file does not name: 27 reactions and 1 gene.

1. 2,5-dioxopentanoate:NADP+ 5-oxidoreductase, EC 1.2.1.3, 1.1.1.70
   H2O + NADP + 2,5-Dioxopentanoate <-> 2 H+ + 2-Oxoglutarate + NADPH  (cytosol)
   Genes: NODE_2_449791_447245

2. Acetaldehyde:NAD+ oxidoreductase, EC 1.2.1.3, 1.1.1.70
   H2O + NAD + Acetaldehyde -> 2 H+ + NADH + Acetate  (cytosol)
   Genes: NODE_2_449791_447245

3. Acetate:CoA ligase (AMP-forming), EC 6.2.1.1
   ATP + CoA + Acetate -> H+ + AMP + PPi + Acetyl-CoA  (cytosol)

4. ATP:acetate adenylyltransferase, EC 6.2.1.1
   ATP + Acetate -> PPi + Acetyl adenylate  (cytosol)

5. acetyl adenylate:CoA acetyltransferase, EC 6.2.1.1
   CoA + Acetyl adenylate -> H+ + AMP + Acetyl-CoA  (cytosol)

6. 3-aminopropanal:NAD+ oxidoreductase, EC 1.2.1.3, 1.1.1.70
   2 H+ + NADH + beta-Alanine <-> H2O + NAD + 3-Aminopropanal  (cytosol)
   Genes: NODE_2_449791_447245

7. D-Glyceraldehyde:NAD+ oxidoreductase, EC 1.2.1.3, 1.1.1.70
   H2O + NAD + D-Glyceraldehyde -> 2 H+ + NADH + Glycerate  (cytosol)
   Genes: NODE_2_449791_447245

8. 4-Aminobutyraldehyde:NAD+ oxidoreductase, EC 1.2.1.3, 1.1.1.70
   H2O + NADP + 4-Aminobutanal -> 2 H+ + NADPH + GABA  (cytosol)
   Genes: NODE_2_449791_447245

9. 4-aminobutanal:NAD+ 1-oxidoreductase, EC 1.2.1.3, 1.1.1.70
   H2O + NAD + 4-Aminobutanal -> 2 H+ + NADH + GABA  (cytosol)
   Genes: NODE_2_449791_447245

10. Indole-3-acetaldehyde:NAD+ oxidoreductase, EC 1.2.1.3, 1.1.1.70
   H2O + NAD + Indoleacetaldehyde <-> 2 H+ + NADH + Indoleacetate  (cytosol)
   Genes: NODE_2_449791_447245

11. 2-Propyn-1-al:NAD+ oxidoreductase, EC 1.2.1.3, 1.1.1.70
   H2O + NAD + 2-Propyn-1-al <-> 2 H+ + NADH + Propynoate  (cytosol)
   Genes: NODE_2_449791_447245

12. D-Glucuronolactone:NAD+ oxidoreductase, EC 1.2.1.3, 1.1.1.70
   2 H2O + NAD + Glucurone -> 3 H+ + NADH + D-Glucarate  (cytosol)
   Genes: NODE_2_449791_447245

13. 4-Trimethylammoniobutanal:NAD+ 1-oxidoreductase, EC 1.2.1.3, 1.1.1.70
   H2O + NAD + 4-Trimethylammoniobutanal <-> 2 H+ + NADH + gamma-butyrobetaine  (cytosol)
   Genes: NODE_2_449791_447245

14. 3,4-Dihydroxyphenylacetaldehyde:NAD+ oxidoreductase, EC 1.2.1.3, 1.1.1.70
   H2O + NAD + Protocatechuatealdehyde <-> 2 H+ + NADH + Homoprotocatechuate  (cytosol)
   Genes: NODE_2_449791_447245

15. (S)-Methylmalonate semialdehyde:NAD+ oxidoreductase, EC 1.2.1.3, 1.1.1.70
   H2O + NAD + 3-Oxo-2-methylpropanoate <-> 2 H+ + NADH + Methylmalonate  (cytosol)
   Genes: NODE_2_449791_447245

16. Imidazole acetaldehyde:NAD+ oxidoreductase, EC 1.2.1.3, 1.1.1.70
   H2O + NAD + Imidazole acetaldehyde <-> 2 H+ + NADH + 4-Imidazoleacetate  (cytosol)
   Genes: NODE_2_449791_447245

17. 3alpha,7alpha-Dihydroxy-5beta-cholestan-26-al:NAD+ oxidoreductase, EC 1.2.1.3, 1.1.1.70
   H2O + NAD + 3alpha,7alpha-Dihydroxy-5beta-cholestan-26-al <-> 2 H+ + NADH + 3alpha,7alpha-Dihydroxy-5beta-cholestanate  (cytosol)
   Genes: NODE_2_449791_447245

18. 3,4-Dihydroxymandelaldehyde:NAD+ oxidoreductase, EC 1.2.1.3, 1.1.1.70
   H2O + NAD + 3,4-Dihydroxymandelaldehyde <-> 2 H+ + NADH + Dihydroxymandelic acid  (cytosol)
   Genes: NODE_2_449791_447245

19. 3-Methoxy-4-hydroxyphenylglycolaldehyde:NAD+ oxidoreductase, EC 1.2.1.3, 1.1.1.70
   H2O + NAD + 3-Methoxy-4-hydroxyphenylglycolaldehyde <-> 2 H+ + NADH + Vanillylmandelic acid  (cytosol)
   Genes: NODE_2_449791_447245

20. 5-Hydroxyindoleacetaldehyde:NAD+ oxidoreductase, EC 1.2.1.3, 1.1.1.70
   H2O + NAD + 5-Hydroxyindoleacetaldehyde <-> 2 H+ + NADH + 5-Hydroxyindoleacetate  (cytosol)
   Genes: NODE_2_449791_447245

21. N4-Acetylaminobutanal:NAD+ oxidoreductase, EC 1.2.1.3, 1.1.1.70
   H2O + NAD + N4-Acetylaminobutanal <-> 2 H+ + NADH + 4-Acetamidobutanoate  (cytosol)
   Genes: NODE_2_449791_447245

22. Chloroacetaldehyde:NAD+ oxidoreductase, EC 1.2.1.3, 1.1.1.70
   H2O + NAD + 2-Chloroethanal <-> 2 H+ + NADH + Chloroacetic acid  (cytosol)
   Genes: NODE_2_449791_447245

23. Aldehyde:NAD+ oxidoreductase, EC 1.2.1.3, 1.1.1.70
   H2O + NAD + Perillaldehyde <-> 2 H+ + NADH + Perillic acid  (cytosol)
   Genes: NODE_2_449791_447245

24. 1-octanal dehydrogenase (NAD+), EC 1.2.1.3, 1.1.1.70
   H2O + NAD + octanal <-> 2 H+ + NADH + octanoate  (cytosol)
   Genes: NODE_2_449791_447245

25. fatty aldehyde dehydrogenase, EC 1.2.1.3, 1.1.1.70
   H2O + NAD + 1-Octanal <-> 2 H+ + NADH + octanoate  (cytosol)
   Genes: NODE_2_449791_447245

26. 3-Butyn-1-al:NAD+ oxidoreductase, EC 1.2.1.3, 1.1.1.70
   H2O + NAD + 3-Butyn-1-al <-> 2 H+ + NADH + 3-Butynoate  (cytosol)
   Genes: NODE_2_449791_447245

27. ALDEHYDE DEHYDROGENASE, EC 1.2.1.3, 1.1.1.70
   H2O + NAD + 2-Oxopropanal -> Pyruvate + 2 H+ + NADH  (cytosol)
   Genes: NODE_2_449791_447245

Subsystem: ethanol degradation III